One subsystem of Path2Models BMID000000141564, a genome-scale metabolic model of Haemophilus influenzae (strain 10810): 2 reactions and 1 gene.
The model assigns no subsystems; reactions are grouped by the KEGG pathway of their KEGG reaction, so a group may be only a fragment of its pathway. Arrows are two-way because the pipeline did not curate directions.

1. 1-hydroxymethylnaphthalene:NAD+ oxidoreductase, EC 1.1.1.1
   H(+) + NADH(2-) + 1-naphthaldehyde <=> (1-naphthyl)methanol + NAD(+)  (intracellular)
   Genes: HIB_02360
   KEGG R06917

2. (2-naphthyl)methanol:NAD+ oxidoreductase, EC 1.1.1.1, 1.1.1.90
   H(+) + NADH(2-) + 2-naphthaldehyde <=> (2-naphthyl)methanol + NAD(+)  (intracellular)
   Genes: HIB_02360
   KEGG R06927

Subsystem: Naphthalene degradation